A KEGG organism pathway
Organism: Pulveribacter suum (Prokaryotes > Bacteria > Betaproteobacteria > Pulveribacter)
Derived from the reference map by orthology, which does not show that the pathway is active here.

## Reaction sequence 1
1) Nitrate => Nitrite. Nitrite + Acceptor + H2O <=> Nitrate + Reduced acceptor (R00798, EC 1.7.99.-). Catalysed by nitrate reductase / nitrite oxidoreductase, alpha subunit: C7H73_00305; nitrate reductase / nitrite oxidoreductase, beta subunit: narH (C7H73_00300); nitrate reductase gamma subunit: narI (C7H73_00290).
2) Nitrite => Nitric oxide. Nitric oxide + H2O + Ferricytochrome c <=> Nitrite + Ferrocytochrome c + H+ (R00783, EC 1.7.2.1). Catalysed by nitrite reductase (NO-forming): nirK (C7H73_04615); nitrite reductase (NO-forming) / hydroxylamine reductase: C7H73_08620. Alternatively: Nitric oxide + H2O + Oxidized azurin <=> Nitrite + Reduced azurin + H+ (R00785, EC 1.7.2.1). Catalysed by nitrite reductase (NO-forming): nirK; nitrite reductase (NO-forming) / hydroxylamine reductase: C7H73_08620.
3) Nitric oxide => Nitrous oxide. 2 Nitric oxide + 2 Ferrocytochrome c + 2 H+ <=> Nitrous oxide + 2 Ferricytochrome c + H2O (R00294, EC 1.7.2.5). Catalysed by nitric oxide reductase subunit C: C7H73_05190; nitric oxide reductase subunit B: C7H73_02200, C7H73_05195.
4) Nitrous oxide => Nitrogen. Nitrogen + 2 Ferricytochrome c + H2O <=> Nitrous oxide + 2 Ferrocytochrome c + 2 H+ (R02804, EC 1.7.2.4). Catalysed by nitrous-oxide reductase: C7H73_12180.

## Further reactions
  Nitrate => Nitrite. Nitrate + Hydroquinone <=> Nitrite + Quinone + H2O (R09497, EC 1.7.5.1). Catalysed by nitrate reductase / nitrite oxidoreductase, alpha subunit: C7H73_00305; nitrate reductase / nitrite oxidoreductase, beta subunit: narH; nitrate reductase gamma subunit: narI.

This pathway is Nitrogen cycle - Pulveribacter suum.
KEGG pathway melm01310
Class: Pathway map

This map is essentially the same as map00910 Nitrogen metabolism, but an emphasis here is how chemical compounds are transformed as a biogeochemical cycle and how different microorganisms are involved in specific transformation processes represented by KEGG module M numbers. They include: nitrogen fixation of converting atmospheric nitrogen to ammonia by diazotrophs, such as Rhizobium and Klebsiella, nitrification or oxidation of ammonia to nitrite and nitrate by denitrifying bacteria, such as Nitrosospira, denitrification or reduction of nitrate ultimately to molecular nitrogen by denitrifying bacteria, such as Pseudomonas, dissimilatory nitrate reduction from nitrate to ammonia by many bacteria including Enterobacteria, and annamox or anaerobic ammonium oxidation for conversion of nitrite and ammonium ion directly to molecular nitrogen by certain Planctomycetota. In the nitrogen cycle, eukaryotes are involved only in the energy-consuming assimilatory nitrate reduction. More details of organism groups responsible for each transformation step can be viewed from Taxonomy mapping.

## Modules complete in this genome
  Denitrification, nitrate => nitrogen (M00529)
